AGORA2 Escherichia coli B171: Glutathione metabolism
Organism: Escherichia coli B171
10 reactions and 23 genes.

1. Alanyl Aminopeptidase (Cys-Gly), EC 3.4.11.1, 3.4.11.2, 3.4.11.23, 3.4.13.-, 3.4.13.18
   L-cysteinylglycine + H2O => L-cysteine + Glycine  (cytosol)
   Genes: (ECB171_RS14670 or WP_001018194.1) or ECB171_RS05435 or ECB171_RS16535 or ECB171_RS14925 or ECB171_RS10915 or ECB171_RS14095 or (WP_000133579.1 or ECB171_RS09470) or (ECB171_RS14095 or ECB171_RS04865)
   Rhea 28786; KEGG R00899; MetaNetX MNXR95828

2. Gamma-Glutamylcysteine Synthetase, EC 6.3.2.2
   ATP + L-cysteine + L-glutamate => ADP + gamma-L-Glutamyl-L-cysteine + H+ + phosphate  (cytosol)
   Genes: WP_000611804.1 or WP_001130618.1 or ECB171_RS12145
   Rhea 13288; KEGG R00894; MetaNetX MNXR100074

3. Glutathione Synthetase, EC 6.3.2.3
   ATP + gamma-L-Glutamyl-L-cysteine + Glycine => ADP + Reduced glutathione + H+ + phosphate  (cytosol)
   Genes: WP_000593273.1 or ECB171_RS03600
   Rhea 13560; KEGG R00497; MetaNetX MNXR100450

4. Glutathione: 15-HPETE oxidoreductase
   15(S)-HPETE(1-) + 2 Reduced glutathione <=> Oxidized glutathione + H2O + (15S)-15-Hydroxy-5,8,11-cis-13-trans-eicosatetraenoate  (cytosol)
   Genes: ECB171_RS21320 or WP_001154187.1

5. glutathione disulfide reductase, EC 1.8.1.7
   2 Reduced glutathione + NADP+ <=> Oxidized glutathione + H+ + NADPH  (cytosol)
   Genes: WP_000160808.1 or ECB171_RS07930
   MetaNetX MNXR2826

6. Glutathione Peroxidase, EC 1.11.1.9
   2 Reduced glutathione + Hydrogen peroxide => Oxidized glutathione + 2 H2O  (cytosol)
   Genes: (WP_001154187.1 or ECB171_RS21320) or (WP_001154187.1 or ECB171_RS21320)
   MetaNetX MNXR2828

7. 5-Oxoproline Amidohydrolase (ATP-Hydrolysing) (Ir), EC 3.5.2.9
   5-oxoprolinate + ATP + 2 H2O => ADP + L-glutamate + H+ + phosphate  (cytosol)
   Genes: WP_000105566.1 or ECB171_RS03655
   MetaNetX MNXR33124

8. (5-Glutamyl)-peptide:amino-acid 5-glutamyltransferase, EC 2.3.2.2
   L-3-Cyanoalanine + L-glutamate + H+ <=> gamma-Glutamyl-beta-cyanoalanine + H2O  (cytosol)
   Genes: ECB171_RS07620 or WP_000595086.1
   MetaNetX MNXR74185

9. (5-Glutamyl)-peptide:amino-acid 5-glutamyltransferase, EC 2.3.2.2
   L-3-Cyanoalanine + L-glutamate + 2 H+ => gamma-Glutamyl-3-aminopropiononitrile + CO2 + H2O  (cytosol)
   Genes: WP_000595086.1 or ECB171_RS07620
   MetaNetX MNXR79647

10. Gamma-glutamyltransferase, EC 2.3.2.2
   L-cysteinylglycine + L-glutamate => Reduced glutathione + H2O  (cytosol)
   Genes: WP_000595086.1 or ECB171_RS07620
   MetaNetX MNXR31648

Genes: ECB171_RS07620, WP_000595086.1, ECB171_RS14670, WP_001018194.1, ECB171_RS05435, ECB171_RS16535, ECB171_RS14925, ECB171_RS10915, ECB171_RS14095, WP_000133579.1, ECB171_RS09470, ECB171_RS04865, WP_000611804.1, WP_001130618.1, ECB171_RS12145, ECB171_RS21320, WP_001154187.1, WP_000160808.1, ECB171_RS07930, WP_000593273.1, ECB171_RS03600, WP_000105566.1, ECB171_RS03655